Path2Models BMID000000141919: Riboflavin metabolism
Organism: Ralstonia pickettii (strain 12J)
13 reactions and 20 genes.
The model assigns no subsystems; reactions are grouped by the KEGG pathway of their KEGG reaction, so a group may be only a fragment of its pathway. Arrows are two-way because the pipeline did not curate directions.

reaction | equation | compartment | EC | gene rule | PMID
MNXR55426_i: ATP:FMN adenylyltransferase | H(+) + ATP + flavin mononucleotide <=> diphosphate(3-) + FAD | intracellular | 2.7.7.2 | Rpic_2725 or MetaCyc_GH94_2764_MONOMER | -
MNXR2835_i: GTP 7,8-8,9-dihydrolase (diphosphate-forming) | 3 H2O + GTP <=> 2 H(+) + diphosphate(3-) + formate + 2,5-diamino-4-hydroxy-6-(5-phosphonatoribosylamino)pyrimidine(3-) | intracellular | 3.5.4.25 | Rpic_0662 or MetaCyc_GH94_2462_MONOMER | -
MNXR1583_i: 2,5-Diamino-6-hydroxy-4-(5-phosphoribosylamino)-pyrimidine 2-aminohydrolase | H(+) + H2O + 2,5-diamino-4-hydroxy-6-(5-phosphonatoribosylamino)pyrimidine(3-) <=> NH4(+) + 5-amino-6-(5-phospho-D-ribosylamino)uracil | intracellular | 3.5.4.26 | Rpic_0664 or MetaCyc_GH94_666_MONOMER | -
MNXR745_i: 5-amino-6-(5-phosphoribitylamino)uracil:NADP+ 1'-oxidoreductase | H(+) + 5-amino-6-(5-phospho-D-ribosylamino)uracil + NADPH <=> 5-amino-6-(5-phospho-D-ribitylamino)uracil + NADP(+) | intracellular | 1.1.1.193 | Rpic_0664 or MetaCyc_GH94_666_MONOMER | -
MNXR4352_i: R07280 | 5-amino-6-(D-ribitylamino)uracil + phosphate <=> 5-amino-6-(5-phospho-D-ribitylamino)uracil + H2O | intracellular | 3.1.3.- | - | -
MNXR55424_i: FMNH2:NADP+ oxidoreductase | 2 H(+) + flavin mononucleotide + NADPH <=> FMNH2 + NADP(+) | intracellular | 1.5.1.-, 1.5.1.29, 1.5.1.38, 1.5.1.39 | Rpic_1212 or MetaCyc_GH94_4089_MONOMER or MetaCyc_GH94_1230_MONOMER | -
MNXR55427_i: FMNH2:NAD+ oxidoreductase | 2 H(+) + NADH(2-) + flavin mononucleotide <=> FMNH2 + NAD(+) | intracellular | 1.5.1.-, 1.5.1.29, 1.5.1.39, 1.5.1.41, 1.5.1.42 | Rpic_1212 or MetaCyc_GH94_4290_MONOMER or MetaCyc_GH94_653_MONOMER or MetaCyc_GH94_1063_MONOMER or MetaCyc_GH94_2035_MONOMER | -
MNXR55201_i: D-ribulose 5-phosphate formate-lyase (L-3,4-dihydroxybutan-2-one 4-phosphate-forming) | H(+) + 1-deoxy-L-glycero-tetrulose 4-phosphate + formate <=> D-ribulose 5-phosphate(2-) | intracellular | 4.1.99.12 | Rpic_0662 or Rpic_4191 or MetaCyc_GH94_4249_MONOMER or MetaCyc_GH94_664_MONOMER | -
MNXR55877_i: ATP:riboflavin 5'-phosphotransferase | H(+) + flavin mononucleotide + ADP <=> riboflavin + ATP | intracellular | 2.7.1.26 | Rpic_2725 or MetaCyc_GH94_2764_MONOMER | -
MNXR4584_i: 6,7-Dimethyl-8-(1-D-ribityl)lumazine:6,7-dimethyl-8-(1-D-ribityl)lumazine 2,3-butanediyltransferase | H(+) + riboflavin + 5-amino-6-(D-ribitylamino)uracil <=> H(+) + 2 6,7-dimethyl-8-(1-D-ribityl)lumazine | intracellular | 2.5.1.9 | Rpic_0663 or MetaCyc_GH94_665_MONOMER or MetaCyc_GH94_663_MONOMER | -
MNXR55878_i: 5-amino-6-(D-ribitylamino)uracil butanedionetransferase | H(+) + 6,7-dimethyl-8-(1-D-ribityl)lumazine + 2 H2O + phosphate <=> H(+) + 1-deoxy-L-glycero-tetrulose 4-phosphate + 5-amino-6-(D-ribitylamino)uracil | intracellular | 2.5.1.78, 2.5.1.9 | Rpic_0661 or MetaCyc_GH94_663_MONOMER | -
MNXR57281_i: CTP:riboflavin 5'-phosphotransferase | H(+) + CDP + flavin mononucleotide <=> riboflavin + CTP(3-) | intracellular | 2.7.1.161 | Rpic_2725 | -
MNXR57056_i: GTP 8,9-hydrolase (phosphate-forming) | 3 H2O + GTP <=> 2 H(+) + 2-amino-5-formylamino-6-(1-D-ribosylamino)pyrimidin-4(3H)-one 5'-phosphate + 2 phosphate | intracellular | 3.5.4.29 | MetaCyc_GH94_2462_MONOMER | -